Thermotoga maritima MSB8 (matthiaskoenig/cy3sbml): Xylan Metabolism
Organism: Thermotoga maritima MSB8
6 reactions.
The model file names no subsystems; reactions are grouped by the subsystem or pathway that their identifiers have in BiGG, VMH, KEGG or MetaCyc, so a group may be only a fragment of its pathway.

1. alpha-glucuronidase, de-branching xylan (GLCURS1)
   H2O + Xylan (4 backbone units, 1 glcur side chain) ⇌ D-Glucuronate + xylotetraose  (cytosol)

2. exo-xylosidase (XYLOS1)
   3 H2O + xylotetraose ⇌ 4 D-Xylose  (cytosol)

3. exo-xylosidase (XYLOS2)
   2 H2O + xylotriose ⇌ 3 D-Xylose  (cytosol)

4. exo-xylosidase (XYLOS3)
   H2O + Xylobiose ⇌ 2 D-Xylose  (cytosol)

5. xylanase (endo-acting) (extracellular) (XYL2e)
   Xylan (12 backbone units, 3 glcur side chain) + H2O → Xylan (8 backbone units, 2 glcur side chain) + Xylan (4 backbone units, 1 glcur side chain)  (extracellular)

6. xylanase (endo-acting) (extracellular) (XYLe)
   Xylan (8 backbone units, 2 glcur side chain) + H2O → 2 Xylan (4 backbone units, 1 glcur side chain)  (extracellular)